Lactobacillus fermentum strain LfQi6 (Tjmoutinho/Lactobacillus): Peptidoglycan biosynthesis
Organism: Limosilactobacillus fermentum
7 reactions and 6 genes.
The model file names no subsystems; reactions are grouped by the subsystem or pathway that their identifiers have in BiGG, VMH, KEGG or MetaCyc, so a group may be only a fragment of its pathway.

1. UDP-N-acetylmuramoyl-L-alanyl-D-glutamate:L-lysine gamma-ligase (ADP-forming) (rxn02009_c), EC 6.3.2.7
   ATP + L-Lysine + UDP-N-acetylmuramoyl-L-alanyl-D-glutamate <-> ADP + Phosphate + H+ + UDP-N-acetylmuramoyl-L-alanyl-D-glutamyl-L-lysine  (cytosol)
   Genes: 1613__SBML_DOT SBML_DOT__peg_._192

2. Undecaprenyl-diphosphate phosphohydrolase (rxn03901_c), EC 3.6.1.27
   H2O + Bactoprenyl diphosphate -> Phosphate + 2 H+ + Undecaprenylphosphate  (cytosol)
   Genes: 1613__SBML_DOT SBML_DOT__peg_._505

3. UDPMurAc(oyl-L-Ala-D-gamma-Glu-L-Lys-D-Ala-D-Ala):undecaprenyl-phosphate phospho-N-acetylmuramoyl-pentapeptide-transferase (rxn03903_c), EC 2.7.8.13
   Undecaprenylphosphate + UDPMurAc(oyl-L-Ala-D-gamma-Glu-L-Lys-D-Ala-D-Ala) <-> UMP + MurAc(oyl-L-Ala-D-gamma-Glu-L-Lys-D-Ala-D-Ala)-diphospho- undecaprenol  (cytosol)
   Genes: 1613__SBML_DOT SBML_DOT__peg_._2028

4. UDP-N-acetylmuramoyl-L-alanyl-gamma-D-glutamyl-meso-2,6-diaminopimeloyl-D-alanyl-D-alanine:undecaprenyl-phosphate phospho-N-acetylmuramoyl-pentapeptide-transferase (rxn03904_c), EC 2.7.8.13
   Undecaprenylphosphate + UDP-N-acetylmuramoyl-L-alanyl-D-glutamyl-6-carboxy-L-lysyl-D-alanyl- D-alanine <-> UMP + Undecaprenyl-diphospho-N-acetylmuramoyl-L-alanyl-D-glutamyl-meso-2-6-diaminopimeloyl-D-alanyl-D-alanine  (cytosol)
   Genes: 1613__SBML_DOT SBML_DOT__peg_._2028

5. UDP-N-acetyl-D-glucosamine:undecaprenyl-diphospho-N-acetylmuramoyl-L-alanyl-gamma-D-glutamyl-meso-2,6-diaminopimeloyl-D-alanyl-D-alanine 4-beta-N-acetylglucosaminlytransferase (rxn03408_c), EC 2.4.1.227
   UDP-N-acetylglucosamine + Undecaprenyl-diphospho-N-acetylmuramoyl-L-alanyl-D-glutamyl-meso-2-6-diaminopimeloyl-D-alanyl-D-alanine <-> UDP + Undecaprenyl-diphospho-N-acetylmuramoyl--N-acetylglucosamine-L-ala-D-glu-meso-2-6-diaminopimeloyl-D-ala-D-ala  (cytosol)
   Genes: 1613__SBML_DOT SBML_DOT__peg_._2026

6. UDP-N-acetyl-D-glucosamine:N-acetyl-alpha-D-muramyl(oyl-L-Ala-gamma-D-Glu-L-Lys-D-Ala-D-Ala)-diphosphoundecaprenol 4-beta-N-acetylglucosaminlytransferase (rxn03933_c), EC 2.4.1.227
   UDP-N-acetylglucosamine + MurAc(oyl-L-Ala-D-gamma-Glu-L-Lys-D-Ala-D-Ala)-diphospho- undecaprenol <-> UDP + Undecaprenyl-diphospho-N-acetylmuramoyl-(N-acetylglucosamine)-L-alanyl-gamma-D-glutamyl-L-lysyl-D-alanyl-D-alanine  (cytosol)
   Genes: 1613__SBML_DOT SBML_DOT__peg_._2026

7. Undecaprenyl-diphospho-N-acetylmuramoyl-(N-acetylglucosamine)-L-alanyl-gamma-D-glutamyl-L-lysyl-D-alanyl-D-alanine:ammonia ligase (ADP-forming) (rxn03407_c), EC 6.3.5.-
   ATP + NH3 + Undecaprenyl-diphospho-N-acetylmuramoyl-(N-acetylglucosamine)-L-alanyl-gamma-D-glutamyl-L-lysyl-D-alanyl-D-alanine -> ADP + Phosphate + H+ + Undecaprenyl-diphospho-N-acetylmuramoyl-(N-acetylglucosamine)-L-alanyl-D-isoglutaminyl-L-lysyl-D-alanyl-D-alanine  (cytosol)
   Genes: 1613__SBML_DOT SBML_DOT__peg_._185

Genes: 1613__SBML_DOT, SBML_DOT__peg_._2026, SBML_DOT__peg_._2028, SBML_DOT__peg_._192, SBML_DOT__peg_._185, SBML_DOT__peg_._505